A KEGG organism pathway
Organism: Bacillus sp. 1NLA3E (Prokaryotes > Bacteria > Bacilli > Bacillus)
Genes are placed on KEGG's reference pathway by orthology. The organism may not use every step.

Reactions
L-Methionine => S-Adenosyl-L-methionine. Orthophosphate + Diphosphate + S-Adenosyl-L-methionine <=> ATP + L-Methionine + H2O (R00177, EC 2.5.1.6). Catalysed by S-adenosylmethionine synthetase: B1NLA3E_17740.
3-Dehydroshikimate => 3,5-Dehydroshikimate. 3-Dehydroshikimate + NADP+ <=> 3,5-Dehydroshikimate + NADPH + H+ (R12885, EC 1.1.1.25). Catalysed by shikimate dehydrogenase: aroE (B1NLA3E_16280).

This pathway is Biosynthesis of various plant secondary metabolites - Bacillus sp. 1NLA3E.
KEGG pathway baci00999
Class: Metabolism > Biosynthesis of other secondary metabolites
